A KEGG organism pathway
Organism: Rhizobium leguminosarum bv. trifolii WSM1689 (Prokaryotes > Bacteria > Alphaproteobacteria > Rhizobium)
Genes are placed on KEGG's reference pathway by orthology. The organism may not use every step.

Reactions:
2-Bromomaleylacetate => 2-Maleylacetate. 2-Bromomaleylacetate + NADH + H+ <=> 2-Maleylacetate + NAD+ + Bromide (R07781, EC 1.3.1.32). Catalysed by maleylacetate reductase: RLEG3_03185, RLEG3_09690.
Bromoxynil => 3,5-Dibromo-4-hydroxybenzamide. Bromoxynil + H2O <=> 3,5-Dibromo-4-hydroxybenzamide (R07780, EC 4.2.1.84). Catalysed by nitrile hydratase subunit alpha: RLEG3_24485; nitrile hydratase subunit beta: RLEG3_24480.
5-Fluoromuconolactone => 2-Maleylacetate. 5-Fluoromuconolactone + H2O <=> 2-Maleylacetate + Hydrofluoric acid (R08120, EC 3.1.1.45). Catalysed by carboxymethylenebutenolidase: RLEG3_05120.
4-Fluoromuconolactone => 2-Maleylacetate. 4-Fluoromuconolactone + H2O <=> 2-Maleylacetate + Hydrofluoric acid (R08121, EC 3.1.1.45). Catalysed by carboxymethylenebutenolidase: RLEG3_05120.

The pathway described above: Fluorobenzoate degradation - Rhizobium leguminosarum bv. trifolii WSM1689
KEGG pathway rlb00364
Class: Metabolism > Xenobiotics biodegradation and metabolism
